Phosphatidylethanolamine Biosynthesis PE(22:2(13Z,16Z)/14:0) (SMP0167058, PW168727)

Organism: Rattus norvegicus
Category: Metabolite Pathway / Metabolic
Propagated by homology from SMP0015693

Summary
Phosphatidylethanolamines (PE) are a class of phospholipids that incorporate a phosphoric acid headgroup into a diacylglycerol backbone. They are the second most abundant phospholipid in eukaryotic cell membranes, and contrary to phosphatidylcholine, it is concentrated with phosphatidylserine in the cell membrane's inner leaflet. In Homo sapiens, there exist two phosphatidylethanolamine biosynthesis pathways. In the visualization, all enzymes that are dark green in colour are membrane-localized. The first pathway synthesizes phosphatidylethanolamine from ethanolamine via the Kennedy pathway. First, the cytosol-localized enzyme choline/ethanolamine kinase catalyzes the conversion of choline into phosphocholine. Second, choline-phosphate cytidylyltransferase, localized to the endoplasmic reticulum membrane, catalyzes the conversion of phosphocholine to CDP-choline. Last, choline/ethanolaminephosphotransferase catalyzes phosphatidylcholine biosynthesis from CDP-choline. It requires either magnesium or manganese ions as cofactors. Phosphatidylethanolamine is also synthesized from phosphatidylserine at the mitochondrial inner membrane by phosphatidylserine decarboxylase. Phosphatidylserine, itself, is synthesized using a base-exchange reaction with phosphatidylcholine. This reaction is catalyzed by phosphatidylserine synthase which is located in the endoplasmic reticulum membrane.

Reactions among these elements
1. Ethanolamine + Adenosine triphosphate => O-Phosphoethanolamine + Adenosine diphosphate + Hydrogen Ion; catalysed by Choline/ethanolamine kinase (Chka)
2. CDP-ethanolamine + DG(22:2(13Z,16Z)/14:0/0:0) => Cytidine monophosphate + PE(22:2(13Z,16Z)/14:0); catalysed by Choline/ethanolaminephosphotransferase
3. PC(22:2(13Z,16Z)/14:0) + L-Serine => Choline + PS(22:2(13Z,16Z)/14:0); catalysed by Phosphatidylserine synthase
4. PS(22:2(13Z,16Z)/14:0) => PE(22:2(13Z,16Z)/14:0) + Carbon dioxide; catalysed by Phosphatidylserine decarboxylase

Proteins
Choline/ethanolamine kinase; Choline-phosphate cytidylyltransferase B; PhosphatidylSerine SYnthase; Choline/EthanolaminePhosphoTransferase

Genes in the diagram
Etnk2, Pcyt1b, Ptdss1, Pisd, Selenoi

Metabolites
Adenosine diphosphate; Adenosine triphosphate; Carbon dioxide; CDP-ethanolamine; Choline; Cytidine monophosphate; Cytidine triphosphate; DG(22:2(13Z,16Z)/14:0/0:0); Ethanolamine; Hydrogen Ion; L-Serine; O-Phosphoethanolamine; PC(22:2(13Z,16Z)/14:0); PE(22:2(13Z,16Z)/14:0); Phosphatidylcholine; PS(22:2(13Z,16Z)/14:0); Pyrophosphate

References
PMID 15057822, PMID 15632090, PMID 22673903